ATP-driven transport in an organism or community that the file does not name
Subsystem of YK0002 (franciscozorrilla/melanie_screen_GEMs), a genome-scale metabolic model of an organism or community that the file does not name. It holds 5 reactions and 11 genes.
The model file names no subsystems; reactions are grouped by the subsystem or pathway that their identifiers have in BiGG, VMH, KEGG or MetaCyc, so a group may be only a fragment of its pathway.

1. L-arginine transport via ABC system, EC 3.6.3.21
   ATP [cytosol] + H2O [cytosol] + L-Arginine [extracellular space] -> ADP [cytosol] + L-Arginine [cytosol] + H+ [cytosol] + Phosphate [cytosol]
   Genes: NZ_CP030105_1_225 or (NZ_CP030105_1_1622 and NZ_CP030105_1_1624 and NZ_CP030105_1_304)

2. Glycine transport via ABC system
   ATP [cytosol] + H2O [cytosol] + Glycine [extracellular space] -> ADP [cytosol] + Glycine [cytosol] + H+ [cytosol] + Phosphate [cytosol]
   Genes: NZ_CP030105_1_2395

3. L-lysine transport via ABC system, EC 3.6.3.21
   ATP [cytosol] + H2O [cytosol] + L-Lysine [extracellular space] -> ADP [cytosol] + H+ [cytosol] + L-Lysine [cytosol] + Phosphate [cytosol]
   Genes: NZ_CP030105_1_225 or NZ_CP030105_1_472

4. L-serine transport via ABC system
   ATP [cytosol] + H2O [cytosol] + L-Serine [extracellular space] -> ADP [cytosol] + H+ [cytosol] + Phosphate [cytosol] + L-Serine [cytosol]
   Genes: NZ_CP030105_1_2395

5. L-threonine transport via ABC system
   ATP [cytosol] + H2O [cytosol] + L-Threonine [extracellular space] -> ADP [cytosol] + H+ [cytosol] + Phosphate [cytosol] + L-Threonine [cytosol]
   Genes: (NZ_CP030105_1_2107 and NZ_CP030105_1_2108) or (NZ_CP030105_1_2107 and NZ_CP030105_1_2108 and NZ_CP030105_1_2109 and NZ_CP030105_1_2110 and NZ_CP030105_1_2111)